Path2Models BMID000000142501: D-Alanine metabolism
Organism: Chlamydia trachomatis serovar G (strain G/11074)
1 reaction and 1 gene.
The model assigns no subsystems; reactions are grouped by the KEGG pathway of their KEGG reaction, so a group may be only a fragment of its pathway. Arrows are two-way because the pipeline did not curate directions.

1. D-alanine:D-alanine ligase (ADP-forming) (MNXR614_i), EC 6.3.2.4
   H(+) + D-alanyl-D-alanine + ADP + phosphate <=> 2 D-alanine zwitterion + ATP  (intracellular)
   Genes: MetaCyc_GJU4_811_MONOMER